One subsystem of C_beijerinckii_13821 (DriesClose/Validation-PaRMMoSaHN), a genome-scale metabolic model of an organism or community that the file does not name: 13 reactions and 5 genes.

1. Adenosine aminohydrolase, EC 3.5.4.4
   H2O + H+ + Adenosine => NH3 + Inosine  (cytosol)
   Genes: EGBHEG_19285

2. inosine:phosphate alpha-D-ribosyltransferase, EC 2.4.2.1
   Phosphate + Inosine <=> Ribose 1-phosphate + HYXN  (cytosol)
   Genes: EGBHEG_00205 or EGBHEG_10585 or EGBHEG_10700 or EGBHEG_16100

3. Deoxyinosine:orthophosphate ribosyltransferase, EC 2.4.2.1
   Phosphate + Deoxyinosine <=> HYXN + deoxyribose-1-phosphate  (cytosol)
   Genes: EGBHEG_00205 or EGBHEG_10585 or EGBHEG_10700 or EGBHEG_16100

4. Deoxyguanosine:orthophosphate ribosyltransferase, EC 2.4.2.1
   Phosphate + Deoxyguanosine <=> Guanine + deoxyribose-1-phosphate  (cytosol)
   Genes: EGBHEG_00205 or EGBHEG_10585 or EGBHEG_10700 or EGBHEG_16100

5. guanosine:phosphate alpha-D-ribosyltransferase, EC 2.4.2.1
   Phosphate + Guanosine <=> Ribose 1-phosphate + Guanine  (cytosol)
   Genes: EGBHEG_00205 or EGBHEG_10585 or EGBHEG_10700 or EGBHEG_16100

6. Adenosine:phosphate alpha-D-ribosyltransferase, EC 2.4.2.1
   Phosphate + Adenosine <=> Adenine + Ribose 1-phosphate  (cytosol)
   Genes: EGBHEG_00205 or EGBHEG_10585 or EGBHEG_10700 or EGBHEG_16100

7. Deoxyadenosine:orthophosphate ribosyltransferase, EC 2.4.2.1
   Phosphate + Deoxyadenosine <=> Adenine + deoxyribose-1-phosphate  (cytosol)
   Genes: EGBHEG_00205 or EGBHEG_10585 or EGBHEG_10700 or EGBHEG_16100

8. deoxyuridine:orthophosphate 2-deoxy-D-ribosyltransferase, EC 2.4.2.1
   Phosphate + Deoxyuridine <=> Uracil + deoxyribose-1-phosphate  (cytosol)
   Genes: EGBHEG_00205 or EGBHEG_10585 or EGBHEG_10700 or EGBHEG_16100

9. purine-nucleoside:phosphate ribosyltransferase, EC 2.4.2.1
   Phosphate + Nebularine <=> Ribose 1-phosphate + Purine  (cytosol)
   Genes: EGBHEG_00205 or EGBHEG_10585 or EGBHEG_10700 or EGBHEG_16100

10. N-Ribosylnicotinamide:orthophosphate ribosyltransferase, EC 2.4.2.1
   Phosphate + N-Ribosylnicotinamide => H+ + Nicotinamide + Ribose 1-phosphate  (cytosol)
   Genes: EGBHEG_00205 or EGBHEG_10585 or EGBHEG_10700 or EGBHEG_16100

11. Nicotinate D-ribonucleoside:orthophosphate ribosyltransferase, EC 2.4.2.1
   Phosphate + Nicotinate D-ribonucleoside => H+ + Ribose 1-phosphate + Niacin  (cytosol)
   Genes: EGBHEG_00205 or EGBHEG_10585 or EGBHEG_10700 or EGBHEG_16100

12. Xanthosine:orthophosphate ribosyltransferase, EC 2.4.2.1
   Phosphate + Xanthosine => Ribose 1-phosphate + XAN  (cytosol)
   Genes: EGBHEG_00205 or EGBHEG_10585 or EGBHEG_10700 or EGBHEG_16100

13. Deoxyadenosine aminohydrolase, EC 3.5.4.4
   H2O + H+ + Deoxyadenosine => NH3 + Deoxyinosine  (cytosol)
   Genes: EGBHEG_19285

Genes: EGBHEG_19285, EGBHEG_00205, EGBHEG_10585, EGBHEG_10700, EGBHEG_16100

Subsystem: adenine and adenosine salvage V